Drug metabolism in Staphylococcus aureus M0780
Subsystem of AGORA2 Staphylococcus aureus M0780, a genome-scale metabolic model of Staphylococcus aureus M0780, version 2.01. It holds 7 reactions and 4 genes.

1. 5-aminosalicylic acid acetylation (AC5ASAe)
   5-Aminosalicylic Acid (Mesalamine) [extracellular space] + Acetyl-CoA [cytosol] => N-Acetyl-5-Aminosalicylic Acid [extracellular space] + Coenzyme A [cytosol]
   Genes: 1158697.3.2604_49.peg

2. Glycerone Phosphate Phosphohydrolase (Fostamatinib) (ALKP_R788e)
   O2 [extracellular space] + R788 (Fostamatinib) [extracellular space] => Carbon dioxide [extracellular space] + proton [cytosol] + hydrogenphosphate [cytosol] + R406 [extracellular space]
   Genes: 1158697.3.2533.peg

3. Chloramphenicol Microbiota nitroreduction (CAP_NR)
   Chloramphenicol + proton + Nicotinamide adenine dinucleotide phosphate - reduced <=> Water + Nicotinamide adenine dinucleotide phosphate + Nitrosochloramphenicol  (cytosol)
   Genes: 1158697.3.2426.peg

4. Clonazepam Microbiota nitroreduction (CZP_NR)
   Clonazepam + 3 proton + 3 Nicotinamide adenine dinucleotide phosphate - reduced <=> 7-Aminoclonazepam + 2 Water + 3 Nicotinamide adenine dinucleotide phosphate  (cytosol)
   Genes: 1158697.3.2426.peg

5. Cytidine Deaminase (Gemcitabine) (DFDCYTDD)
   Gemcitabine + Water + proton => 2,2-Difluorodeoxyuridine + Ammonium  (cytosol)
   Genes: 1158697.3.1443.peg

6. 5-aminosalicylic acid acetylation (ISNZDAe)
   Acetyl-CoA [cytosol] + Isoniazid [extracellular space] <=> N-Acetylisoniazid [extracellular space] + Coenzyme A [cytosol]
   Genes: 1158697.3.2604_49.peg

7. Nitrazepam Microbiota nitroreduction (NZP_NR)
   3 proton + 3 Nicotinamide adenine dinucleotide phosphate - reduced + Nitrazepam, Benzalin, Neozepam <=> 7-Amino Nitrozepam + 2 Water + 3 Nicotinamide adenine dinucleotide phosphate  (cytosol)
   Genes: 1158697.3.2426.peg

Genes: 1158697.3.2604_49.peg, 1158697.3.2533.peg, 1158697.3.2426.peg, 1158697.3.1443.peg